AGORA2 Streptococcus mutans UA159: Glutamate metabolism
Organism: Streptococcus mutans UA159
6 reactions and 10 genes.

reaction | equation | compartment | EC | gene rule | PMID
GLUHL: D-Glutamate hydro-lyase (cyclizing) | D-Glutamate ⇌ 5-Oxo-D-proline + H2O | cytosol | - | SMU_786 or NP_721199.1 | -
GLUR: glutamate racemase | D-Glutamate ⇌ L-glutamate | cytosol | 5.1.1.3 | NP_722047.1 or SMU_1718 | -
G1PT: ATP:L-glutamate 1-phosphotransferase | ATP + L-glutamate + H+ ⇌ ADP + L-Glutamyl 1-phosphate | cytosol | - | NP_720813.1 or SMU_361 | -
GLNS: Glutamine Synthetase | ATP + L-glutamate + Ammonium → ADP + L-glutamine + H+ + phosphate | cytosol | 6.3.1.2 | SMU_364 | -
GLUOX: L-Glutamate:NADP+ oxidoreductase (transaminating) | 2 L-glutamate + NADP+ ⇌ 2-Oxoglutarate + L-glutamine + H+ + NADPH | cytosol | 1.4.1.13 | (SMU_365 or SMU_366) and unknown gene | -
GLUDy: glutamate dehydrogenase (NADP) | L-glutamate + H2O + NADP+ ⇌ 2-Oxoglutarate + H+ + NADPH + Ammonium | cytosol | 1.4.1.4 | SMU_913 | -